One subsystem of Leptolyngbya_sp.O-77 (paromita98/RECONSTRUCTION-OF-GENOME-SCALE-METABOLIC-MODEL), a genome-scale metabolic model of an organism or community that the file does not name: 8 reactions and 5 genes.

reaction | equation | compartment | EC | gene rule | PMID
L-Glutamate 5-semialdehyde:NAD+ oxidoreductase | H2O + NAD + L-Glutamate5-semialdehyde => 2 H+ + L-Glutamate + NADH | cytosol | 1.2.1.88, 1.5.1.12 | NZ_AP017367_1_1610147_1608759 or NZ_AP017367_1_3377048_3378463 or NZ_AP017367_1_3406301_3404772 or NZ_AP017367_1_834856_833459 | -
L-glutamate 5-semialdehyde dehydratase (spontaneous) | L-Glutamate5-semialdehyde => H2O + H+ + 1-Pyrroline-5-carboxylate | cytosol | - | - | -
(S)-1-pyrroline-5-carboxylate:NAD+ oxidoreductase | 2 H2O + NAD + 1-Pyrroline-5-carboxylate => H+ + L-Glutamate + NADH | cytosol | 1.2.1.88, 1.5.1.12 | NZ_AP017367_1_1610147_1608759 or NZ_AP017367_1_3377048_3378463 or NZ_AP017367_1_3406301_3404772 or NZ_AP017367_1_834856_833459 | -
(S)-1-pyrroline-5-carboxylate:NADP+ oxidoreductase | 2 H2O + NADP + 1-Pyrroline-5-carboxylate => H+ + L-Glutamate + NADPH | cytosol | 1.2.1.88, 1.5.1.12 | NZ_AP017367_1_1610147_1608759 or NZ_AP017367_1_3377048_3378463 or NZ_AP017367_1_3406301_3404772 or NZ_AP017367_1_834856_833459 | -
L-1-Pyrroline-3-hydroxy-5-carboxylate:NAD+ oxidoreductase | 2 H2O + NAD + 3-Hydroxy-L-1-pyrroline-5-carboxylate <=> H+ + NADH + 4-Hydroxy-L-glutamate | cytosol | 1.2.1.88, 1.5.1.12 | NZ_AP017367_1_1610147_1608759 or NZ_AP017367_1_3377048_3378463 or NZ_AP017367_1_3406301_3404772 or NZ_AP017367_1_834856_833459 | -
L-1-Pyrroline-3-hydroxy-5-carboxylate:NADP+ oxidoreductase | 2 H2O + NADP + 3-Hydroxy-L-1-pyrroline-5-carboxylate <=> H+ + NADPH + 4-Hydroxy-L-glutamate | cytosol | 1.2.1.88, 1.5.1.12 | NZ_AP017367_1_1610147_1608759 or NZ_AP017367_1_3377048_3378463 or NZ_AP017367_1_3406301_3404772 or NZ_AP017367_1_834856_833459 | -
L-erythro-4-Hydroxyglutamate:NAD+ oxidoreductase | 2 H+ + NADH + 4-Hydroxy-L-glutamate <=> H2O + NAD + L-4-Hydroxyglutamatesemialdehyde | cytosol | 1.2.1.88, 1.5.1.12 | NZ_AP017367_1_1610147_1608759 or NZ_AP017367_1_3377048_3378463 or NZ_AP017367_1_3406301_3404772 or NZ_AP017367_1_834856_833459 | -
proline oxidase | L-Proline + Ubiquinone-8 => H+ + 1-Pyrroline-5-carboxylate + Ubiquinol-8 | cytosol | 1.5.1.2 | NZ_AP017367_1_2927661_2926867 | -

Genes: NZ_AP017367_1_1610147_1608759, NZ_AP017367_1_3377048_3378463, NZ_AP017367_1_3406301_3404772, NZ_AP017367_1_834856_833459, NZ_AP017367_1_2927661_2926867

Subsystem: L-proline degradation I